guanosine deoxyribonucleotides de novo biosynthesis I in an organism or community that the file does not name
Subsystem of C_beijerinckii_13821 (DriesClose/Validation-PaRMMoSaHN), a genome-scale metabolic model of an organism or community that the file does not name. It holds 17 reactions and 3 genes.

1. ATP:2'-deoxy-5-hydroxymethylcytidine-5'-diphosphate phosphotransferase (rxn00107_c0), EC 2.7.4.6
   ATP + 2'-Deoxy-5-hydroxymethylcytidine-5'-diphosphate ⇌ ADP + 2'-Deoxy-5-hydroxymethylcytidine-5'-triphosphate  (cytosol)
   Genes: EGBHEG_10225

2. ATP:UDP phosphotransferase (rxn00117_c0), EC 2.7.4.6
   ATP + UDP ⇌ ADP + UTP  (cytosol)
   Genes: EGBHEG_10225

3. ATP:GDP phosphotransferase (rxn00237_c0), EC 2.7.4.6
   ATP + GDP ⇌ ADP + GTP  (cytosol)
   Genes: EGBHEG_10225

4. ATP:nucleoside-diphosphate phosphotransferase (rxn00238_c0), EC 2.7.4.6
   ATP + NDP ⇌ ADP + NTP  (cytosol)
   Genes: EGBHEG_10225

5. ATP:CDP phosphotransferase (rxn00409_c0), EC 2.7.4.6
   ATP + CDP ⇌ ADP + CTP  (cytosol)
   Genes: EGBHEG_10225

6. ATP:IDP phosphotransferase (rxn00515_c0), EC 2.7.4.6
   ATP + IDP ⇌ ADP + ITP  (cytosol)
   Genes: EGBHEG_10225

7. ATP:dTDP phosphotransferase (rxn01512_c0), EC 2.7.4.6
   ATP + dTDP ⇌ ADP + TTP  (cytosol)
   Genes: EGBHEG_10225

8. ATP:dIDP phosphotransferase (rxn02517_c0), EC 2.7.4.6
   ATP + dIDP ⇌ ADP + dITP  (cytosol)
   Genes: EGBHEG_10225

9. ATP:dADP phosphotransferase (rxn00839_c0), EC 2.7.4.6
   ATP + dADP ⇌ ADP + dATP  (cytosol)
   Genes: EGBHEG_10225

10. ATP:dGDP phosphotransferase (rxn01353_c0), EC 2.7.4.6
   ATP + dGDP ⇌ ADP + dGTP  (cytosol)
   Genes: EGBHEG_10225

11. ATP:dCDP phosphotransferase (rxn01673_c0), EC 2.7.4.6
   ATP + dCDP ⇌ ADP + dCTP  (cytosol)
   Genes: EGBHEG_10225

12. ATP:dUDP phosphotransferase (rxn01678_c0), EC 2.7.4.6
   ATP + dUDP ⇌ ADP + dUTP  (cytosol)
   Genes: EGBHEG_10225

13. 2'-Deoxyadenosine 5'-diphosphate:oxidized-thioredoxin 2'-oxidoreductase (rxn05231_c0), EC 1.17.4.1
   ADP + trdrd → H2O + dADP + trdox  (cytosol)
   Genes: EGBHEG_24045 and EGBHEG_24050

14. 2'-Deoxyribonucleoside diphosphate:oxidized-thioredoxin 2'-oxidoreductase (rxn06641_c0), EC 1.17.4.1
   H2O + trdox + 2'-Deoxyribonucleoside diphosphate ⇌ trdrd + Ribonucleoside diphosphate  (cytosol)
   Genes: EGBHEG_24045 and EGBHEG_24050

15. 2'-Deoxyguanosine 5'-diphosphate:oxidized-thioredoxin 2'-oxidoreductase (rxn05233_c0), EC 1.17.4.1
   GDP + trdrd → H2O + dGDP + trdox  (cytosol)
   Genes: EGBHEG_24045 and EGBHEG_24050

16. 2'-Deoxyuridine 5'-diphosphate:oxidized-thioredoxin 2'-oxidoreductase (rxn06075_c0), EC 1.17.4.1
   UDP + trdrd → H2O + dUDP + trdox  (cytosol)
   Genes: EGBHEG_24045 and EGBHEG_24050

17. 2'-Deoxycytidine diphosphate:oxidized-thioredoxin 2'-oxidoreductase (rxn06076_c0), EC 1.17.4.1
   CDP + trdrd → H2O + dCDP + trdox  (cytosol)
   Genes: EGBHEG_24045 and EGBHEG_24050